One subsystem of reduced_model_S1 (LewisLabUCSD/iCHO3K), a genome-scale metabolic model of an organism or community that the file does not name: 44 reactions and 40 genes.

reaction | equation | compartment | EC | gene rule | PMID
UDP-D-galactose:D-xylose galactosyltransferase, Golgi apparatus | udpgalactose + xyl-l-ser (protein) => H+ + udp c9h11n2o12p2 + gal-xyl-l-ser (protein) | Golgi apparatus | - | B4galt7 | -
UDP-D-galactose:galactosylxylose galactosyltransferase, Golgi apparatus | udpgalactose + gal-xyl-l-ser (protein) => H+ + udp c9h11n2o12p2 + (gal)2-xyl-l-ser (protein) | Golgi apparatus | 2.4.1.134 | B3galt6 | -
UDP-D-glucuronate:galactosylgalactosylxylose glucuronosyltransferase, Golgi apparatus | udp-d-glucuronate + (gal)2-xyl-l-ser (protein) => H+ + udp c9h11n2o12p2 + chondroitin sulfate/heparan sulfate linkage region (glca-(gal)2-xyl-l-ser (protein)) | Golgi apparatus | - | B3gat1 or B3gat3 or B3gat2 | -
UDPGal-chondroitin acetylgalactosaminyltransferase I, Golgi | udp-n-acetyl-d-galactosamine + chondroitin sulfate/heparan sulfate linkage region (glca-(gal)2-xyl-l-ser (protein)) => H+ + udp c9h11n2o12p2 + chondroitin sulfate precursor (galnac-glca-(gal)2-xyl-l-ser (protein)) | Golgi apparatus | - | Csgalnact1 or Csgalnact2 | -
chondroitin 4-sulfotransferase, Golgi apparatus | 2 3'-phosphoadenosine 5'-phosphosulfate; (2r,3s,4r,5r)-5-(6-amino-9h-purin-9-yl)-4-hydroxy-2-({[(sulfonatooxy)phosphinato]oxy}methyl)oxolan-3-yl phosphate + chondroitin sulfate precursor (galnac-glca-(gal)2-xyl-l-ser (protein)) => 2 H+ + 2 adenosine 3',5'-bismonophosphate + chondroitin sulfate a (galnac4s-glca), b (idoa2s-galnac4s), and e (galnac4,6dis-glca), precursor 1 | Golgi apparatus | - | Chst12 or Chst14 or Chst13 or Chst11 | -
chondroitin glucuronyltransferase II, Golgi apparatus | udp-d-glucuronate + chondroitin sulfate a (galnac4s-glca), b (idoa2s-galnac4s), and e (galnac4,6dis-glca), precursor 1 => H+ + udp c9h11n2o12p2 + chondroitin sulfate a (galnac4s-glca) and b (idoa2s-galnac4s), precursor 2 | Golgi apparatus | - | (Chsy1 and Chpf) or (Chsy3 and Chpf) or (Chsy1 and Chpf2) or (Chsy3 and Chpf2) | -
uridine diphosphoacetylgalactosamine-chondroitin acetylgalactosaminyltransferase II, Golgi | udp-n-acetyl-d-glucosamine + chondroitin sulfate a (galnac4s-glca) and b (idoa2s-galnac4s), precursor 2 => H+ + udp c9h11n2o12p2 + chondroitin sulfate a (galnac4s-glca) and b (idoa2s-galnac4s), precursor 3 | Golgi apparatus | - | (Chsy1 and Chpf) or (Chsy3 and Chpf) or Csgalnact2 or Csgalnact1 | -
chondroitin-glucuronate 5-epimerase | chondroitin sulfate a (galnac4s-glca) and b (idoa2s-galnac4s), precursor 3 => chondroitin sulfate b (idoa2s-galnac4s), precursor 4 | Golgi apparatus | - | Dse | -
chondroitin 4-sulfotransferase, Golgi apparatus | 3'-phosphoadenosine 5'-phosphosulfate; (2r,3s,4r,5r)-5-(6-amino-9h-purin-9-yl)-4-hydroxy-2-({[(sulfonatooxy)phosphinato]oxy}methyl)oxolan-3-yl phosphate + chondroitin sulfate b (idoa2s-galnac4s), precursor 4 => H+ + adenosine 3',5'-bismonophosphate + chondroitin sulfate b (idoa2s-galnac4s), precursor 5 | Golgi apparatus | - | Chst12 or Chst14 or Chst13 or Chst11 | -
uronyl 2-sulfotransferase, Golgi | 3'-phosphoadenosine 5'-phosphosulfate; (2r,3s,4r,5r)-5-(6-amino-9h-purin-9-yl)-4-hydroxy-2-({[(sulfonatooxy)phosphinato]oxy}methyl)oxolan-3-yl phosphate + chondroitin sulfate b (idoa2s-galnac4s), precursor 5 => H+ + adenosine 3',5'-bismonophosphate + chondroitin sulfate b / dermatan sulfate (idoa2s-galnac4s) proteoglycan | Golgi apparatus | - | Ust | -
chondroitin 4-sulfotransferase, Golgi apparatus | 3'-phosphoadenosine 5'-phosphosulfate; (2r,3s,4r,5r)-5-(6-amino-9h-purin-9-yl)-4-hydroxy-2-({[(sulfonatooxy)phosphinato]oxy}methyl)oxolan-3-yl phosphate + chondroitin sulfate a (galnac4s-glca) and b (idoa2s-galnac4s), precursor 3 => H+ + adenosine 3',5'-bismonophosphate + chondroitin sulfate a (galnac4s-glca) proteoglycan | Golgi apparatus | - | Chst12 or Chst14 or Chst13 or Chst11 | -
chondroitin 6-sulfotransferase, Golgi apparatus | 2 3'-phosphoadenosine 5'-phosphosulfate; (2r,3s,4r,5r)-5-(6-amino-9h-purin-9-yl)-4-hydroxy-2-({[(sulfonatooxy)phosphinato]oxy}methyl)oxolan-3-yl phosphate + chondroitin sulfate precursor (galnac-glca-(gal)2-xyl-l-ser (protein)) => 2 H+ + 2 adenosine 3',5'-bismonophosphate + chondroitin sulfate c (galnac6s-glca) and d (glcnac6s-glca2s), precursor 1 | Golgi apparatus | - | Hs6st3 or Hs6st1 or Hs6st2 | -
chondroitin glucuronyltransferase II, Golgi apparatus | udp-d-glucuronate + chondroitin sulfate c (galnac6s-glca) and d (glcnac6s-glca2s), precursor 1 => H+ + udp c9h11n2o12p2 + chondroitin sulfate c (galnac6s-glca), precursor 2 | Golgi apparatus | - | (Chsy1 and Chpf) or (Chsy3 and Chpf) or (Chsy1 and Chpf2) or (Chsy3 and Chpf2) | -
uridine diphosphoacetylgalactosamine-chondroitin acetylgalactosaminyltransferase II, Golgi | udp-n-acetyl-d-glucosamine + chondroitin sulfate c (galnac6s-glca), precursor 2 => H+ + udp c9h11n2o12p2 + chondroitin sulfate c (galnac6s-glca), precursor 3 | Golgi apparatus | - | (Chsy1 and Chpf) or (Chsy3 and Chpf) or Csgalnact2 or Csgalnact1 | -
chondroitin 6-sulfotransferase, Golgi apparatus | 3'-phosphoadenosine 5'-phosphosulfate; (2r,3s,4r,5r)-5-(6-amino-9h-purin-9-yl)-4-hydroxy-2-({[(sulfonatooxy)phosphinato]oxy}methyl)oxolan-3-yl phosphate + chondroitin sulfate c (galnac6s-glca), precursor 3 => H+ + adenosine 3',5'-bismonophosphate + chondroitin sulfate c (galnac6s-glca) proteoglycan | Golgi apparatus | - | Hs6st3 or Hs6st1 or Hs6st2 | -
chondroitin 2-sulfotransferase, Golgi | 3'-phosphoadenosine 5'-phosphosulfate; (2r,3s,4r,5r)-5-(6-amino-9h-purin-9-yl)-4-hydroxy-2-({[(sulfonatooxy)phosphinato]oxy}methyl)oxolan-3-yl phosphate + chondroitin sulfate c (galnac6s-glca) and d (glcnac6s-glca2s), precursor 1 => H+ + adenosine 3',5'-bismonophosphate + chondroitin sulfate d (glcnac6s-glca2s) precursor 2 | Golgi apparatus | - | Ust | -
chondroitin glucuronyltransferase II, Golgi apparatus | udp-d-glucuronate + chondroitin sulfate d (glcnac6s-glca2s) precursor 2 => H+ + udp c9h11n2o12p2 + chondroitin sulfate d (glcnac6s-glca2s), precursor 3 | Golgi apparatus | - | (Chsy1 and Chpf) or (Chsy3 and Chpf) or (Chsy1 and Chpf2) or (Chsy3 and Chpf2) | -
uridine diphosphoacetylgalactosamine-chondroitin acetylgalactosaminyltransferase II, Golgi | udp-n-acetyl-d-glucosamine + chondroitin sulfate d (glcnac6s-glca2s), precursor 3 => H+ + udp c9h11n2o12p2 + chondroitin sulfate d (glcnac6s-glca2s), precursor 4 | Golgi apparatus | - | (Chsy1 and Chpf) or (Chsy3 and Chpf) or Csgalnact2 or Csgalnact1 | -
chondroitin 6-sulfotransferase, Golgi apparatus | 3'-phosphoadenosine 5'-phosphosulfate; (2r,3s,4r,5r)-5-(6-amino-9h-purin-9-yl)-4-hydroxy-2-({[(sulfonatooxy)phosphinato]oxy}methyl)oxolan-3-yl phosphate + chondroitin sulfate d (glcnac6s-glca2s), precursor 4 => H+ + adenosine 3',5'-bismonophosphate + chondroitin sulfate d (glcnac6s-glca2s), precursor 5 | Golgi apparatus | - | Hs6st3 or Hs6st1 or Hs6st2 | -
chondroitin 2-sulfotransferase, Golgi | 3'-phosphoadenosine 5'-phosphosulfate; (2r,3s,4r,5r)-5-(6-amino-9h-purin-9-yl)-4-hydroxy-2-({[(sulfonatooxy)phosphinato]oxy}methyl)oxolan-3-yl phosphate + chondroitin sulfate d (glcnac6s-glca2s), precursor 5 => H+ + adenosine 3',5'-bismonophosphate + chondroitin sulfate d (glcnac6s-glca2s) proteoglycan | Golgi apparatus | - | Ust | -
chondroitin 4-sulfotransferase, Golgi apparatus | 2 3'-phosphoadenosine 5'-phosphosulfate; (2r,3s,4r,5r)-5-(6-amino-9h-purin-9-yl)-4-hydroxy-2-({[(sulfonatooxy)phosphinato]oxy}methyl)oxolan-3-yl phosphate + chondroitin sulfate c (galnac6s-glca) and d (glcnac6s-glca2s), precursor 1 => 2 H+ + 2 adenosine 3',5'-bismonophosphate + chondroitin sulfate e (galnac4,6dis-glca), precursor 2 | Golgi apparatus | - | - | -
chondroitin glucuronyltransferase II, Golgi apparatus | udp-d-glucuronate + chondroitin sulfate e (galnac4,6dis-glca), precursor 2 => H+ + udp c9h11n2o12p2 + chondroitin sulfate e (galnac4,6dis-glca), precursor 3 | Golgi apparatus | - | (Chsy1 and Chpf) or (Chsy3 and Chpf) or (Chsy1 and Chpf2) or (Chsy3 and Chpf2) | -
uridine diphosphoacetylgalactosamine-chondroitin acetylgalactosaminyltransferase II, Golgi | udp-n-acetyl-d-glucosamine + chondroitin sulfate e (galnac4,6dis-glca), precursor 3 => H+ + udp c9h11n2o12p2 + chondroitin sulfate e (galnac4,6dis-glca), precursor 4 | Golgi apparatus | - | (Chsy1 and Chpf) or (Chsy3 and Chpf) or Csgalnact2 or Csgalnact1 | -
chondroitin 4-sulfotransferase, Golgi apparatus | 3'-phosphoadenosine 5'-phosphosulfate; (2r,3s,4r,5r)-5-(6-amino-9h-purin-9-yl)-4-hydroxy-2-({[(sulfonatooxy)phosphinato]oxy}methyl)oxolan-3-yl phosphate + chondroitin sulfate e (galnac4,6dis-glca), precursor 4 => H+ + adenosine 3',5'-bismonophosphate + chondroitin sulfate e (galnac4,6dis-glca), precursor 5a | Golgi apparatus | - | Chst12 or Chst14 or Chst13 or Chst11 | -
chondroitin 6-sulfotransferase, Golgi apparatus | 3'-phosphoadenosine 5'-phosphosulfate; (2r,3s,4r,5r)-5-(6-amino-9h-purin-9-yl)-4-hydroxy-2-({[(sulfonatooxy)phosphinato]oxy}methyl)oxolan-3-yl phosphate + chondroitin sulfate e (galnac4,6dis-glca), precursor 5a => H+ + adenosine 3',5'-bismonophosphate + chondroitin sulfate e (galnac4,6dis-glca) proteoglycan | Golgi apparatus | - | Chst7 | -
chondroitin 6-sulfotransferase, Golgi apparatus | 3'-phosphoadenosine 5'-phosphosulfate; (2r,3s,4r,5r)-5-(6-amino-9h-purin-9-yl)-4-hydroxy-2-({[(sulfonatooxy)phosphinato]oxy}methyl)oxolan-3-yl phosphate + chondroitin sulfate e (galnac4,6dis-glca), precursor 4 => H+ + adenosine 3',5'-bismonophosphate + chondroitin sulfate e (galnac4,6dis-glca), precursor 5b | Golgi apparatus | - | Hs6st3 or Hs6st1 or Hs6st2 | -
chondroitin 4-sulfotransferase, Golgi apparatus | 3'-phosphoadenosine 5'-phosphosulfate; (2r,3s,4r,5r)-5-(6-amino-9h-purin-9-yl)-4-hydroxy-2-({[(sulfonatooxy)phosphinato]oxy}methyl)oxolan-3-yl phosphate + chondroitin sulfate e (galnac4,6dis-glca), precursor 5b => H+ + adenosine 3',5'-bismonophosphate + chondroitin sulfate e (galnac4,6dis-glca) proteoglycan | Golgi apparatus | - | - | -
alpha-N-acetylglucosaminyltransferase I, Golgi apparatus | udp-n-acetyl-d-glucosamine + chondroitin sulfate/heparan sulfate linkage region (glca-(gal)2-xyl-l-ser (protein)) => H+ + udp c9h11n2o12p2 + heparan sulfate, precursor 1 | Golgi apparatus | - | Extl3 or Extl2 | -
heparan glucuronyltransferase II | udp-d-glucuronate + heparan sulfate, precursor 1 => H+ + udp c9h11n2o12p2 + heparan sulfate, precursor 2 | Golgi apparatus | - | Ext1 and Ext2 | -
Alpha-N-acetylglucosaminyltransferase II | udp-n-acetyl-d-glucosamine + heparan sulfate, precursor 2 => H+ + udp c9h11n2o12p2 + heparan sulfate, precursor 3 | Golgi apparatus | - | (Extl3 or Extl1 or Ext1) and Ext2 | -
heparan glucuronyltransferase II | udp-d-glucuronate + heparan sulfate, precursor 3 => H+ + udp c9h11n2o12p2 + heparan sulfate, precursor 4 | Golgi apparatus | - | Ext1 and Ext2 | -
alpha-N-acetylglucosaminyltransferase II | udp-n-acetyl-d-glucosamine + heparan sulfate, precursor 4 => H+ + udp c9h11n2o12p2 + heparan sulfate, precursor 5 | Golgi apparatus | - | (Extl3 or Extl1 or Ext1) and Ext2 | -
heparan glucuronyltransferase II | udp-d-glucuronate + heparan sulfate, precursor 5 => H+ + udp c9h11n2o12p2 + heparan sulfate, precursor 6 | Golgi apparatus | - | Ext1 and Ext2 | -
alpha-N-acetylglucosaminyltransferase II | udp-n-acetyl-d-glucosamine + heparan sulfate, precursor 6 => H+ + udp c9h11n2o12p2 + heparan sulfate, precursor 7 | Golgi apparatus | - | (Extl3 or Extl1 or Ext1) and Ext2 | -
heparan glucuronyltransferase II | udp-d-glucuronate + heparan sulfate, precursor 7 => H+ + udp c9h11n2o12p2 + heparan sulfate, precursor 8 | Golgi apparatus | - | Ext1 and Ext2 | -
alpha-N-acetylglucosaminyltransferase II | udp-n-acetyl-d-glucosamine + heparan sulfate, precursor 8 => H+ + udp c9h11n2o12p2 + heparan sulfate, precursor 9 | Golgi apparatus | - | (Extl3 or Extl1 or Ext1) and Ext2 | -
GlcNAc N-deacetylase / N-sulfotransferase | 4 h2o + 4 3'-phosphoadenosine 5'-phosphosulfate; (2r,3s,4r,5r)-5-(6-amino-9h-purin-9-yl)-4-hydroxy-2-({[(sulfonatooxy)phosphinato]oxy}methyl)oxolan-3-yl phosphate + heparan sulfate, precursor 9 => 4 H+ + 4 adenosine 3',5'-bismonophosphate + 4 acetate + heparan sulfate, precursor 10 | Golgi apparatus | - | LOC100758983 or LOC100762108 or Ndst1 or Ndst2 | -
heparosan-N-sulfate-glucuronate 5-epimerase | heparan sulfate, precursor 10 => heparan sulfate, precursor 11 | Golgi apparatus | - | Glce | -
uronyl 2-sulfotransferase, Golgi | 2 3'-phosphoadenosine 5'-phosphosulfate; (2r,3s,4r,5r)-5-(6-amino-9h-purin-9-yl)-4-hydroxy-2-({[(sulfonatooxy)phosphinato]oxy}methyl)oxolan-3-yl phosphate + heparan sulfate, precursor 11 => 2 H+ + 2 adenosine 3',5'-bismonophosphate + heparan sulfate, precursor 12 | Golgi apparatus | - | LOC100760748 | -
heparan sulfate 6-sulfotransferase, Golgi apparatus | 3 3'-phosphoadenosine 5'-phosphosulfate; (2r,3s,4r,5r)-5-(6-amino-9h-purin-9-yl)-4-hydroxy-2-({[(sulfonatooxy)phosphinato]oxy}methyl)oxolan-3-yl phosphate + heparan sulfate, precursor 12 => 3 H+ + 3 adenosine 3',5'-bismonophosphate + heparan sulfate, precursor 13 | Golgi apparatus | - | Hs6st3 or Hs6st1 or Hs6st2 | -
heparin-glucosamine 3-O-sulfotransferase | 3'-phosphoadenosine 5'-phosphosulfate; (2r,3s,4r,5r)-5-(6-amino-9h-purin-9-yl)-4-hydroxy-2-({[(sulfonatooxy)phosphinato]oxy}methyl)oxolan-3-yl phosphate + heparan sulfate, precursor 13 => H+ + adenosine 3',5'-bismonophosphate + heparan sulfate, precursor 14 | Golgi apparatus | - | Hs3st1 or Hs3st2 or LOC100770573 or Hs3st5 or Hs3st6 | -
heparin-glucosamine 3-O-sulfotransferase | 3'-phosphoadenosine 5'-phosphosulfate; (2r,3s,4r,5r)-5-(6-amino-9h-purin-9-yl)-4-hydroxy-2-({[(sulfonatooxy)phosphinato]oxy}methyl)oxolan-3-yl phosphate + heparan sulfate, precursor 14 => H+ + adenosine 3',5'-bismonophosphate + heparan sulfate, precursor 15 | Golgi apparatus | - | Hs3st1 or Hs3st2 or LOC100770573 or Hs3st5 or Hs3st6 | -
heparin-glucosamine 3-O-sulfotransferase | 3'-phosphoadenosine 5'-phosphosulfate; (2r,3s,4r,5r)-5-(6-amino-9h-purin-9-yl)-4-hydroxy-2-({[(sulfonatooxy)phosphinato]oxy}methyl)oxolan-3-yl phosphate + heparan sulfate, precursor 15 => H+ + adenosine 3',5'-bismonophosphate + heparan sulfate proteoglycan | Golgi apparatus | - | Hs3st1 or Hs3st2 or LOC100770573 or Hs3st5 or Hs3st6 | -
UDP-xylose:protein xylosyltransferase, endoplasmic reticulum | udp-d-xylose + protein-linked serine residue (glycosaminoglycan attachment site) => H+ + udp c9h11n2o12p2 + xyl-l-ser (protein) | endoplasmic reticulum | - | Xylt1 or Xylt2 or LOC107980432 | -

Genes: Csgalnact1, Csgalnact2, Chsy1, Chpf, Chsy3, B3galt6, B4galt7, Dse, Glce, Chpf2, Ext1, Ext2, B3gat1, B3gat3, B3gat2, LOC100758983, LOC100762108, Ndst1, Ndst2, Extl3, Extl2, Extl1, Ust, LOC100760748, Hs3st1, Hs3st2, LOC100770573, Hs3st5, Hs3st6, Chst12, Chst14, Chst13, Chst11, Hs6st3, Hs6st1, Hs6st2, Chst7, Xylt1, Xylt2, LOC107980432

Subsystem: CHONDROITIN SYNTHESIS